Pathway: Metabolic pathways - Anaplasma marginale Gypsy Plains (part 1 of 3)
KEGG pathway amp01100
Organism: Anaplasma marginale Gypsy Plains (Prokaryotes > Bacteria > Alphaproteobacteria > Anaplasma)
The steps and any description are KEGG's general ones. This genome's genes are matched to them by orthology.
Class: Pathway map

Fatty acid biosynthesis, elongation (module M00083, complete in this genome)
(1) Acetyl-[acyl-carrier protein] + Malonyl-[acyl-carrier protein] <=> Acetoacetyl-[acp]. Acetyl-[acyl-carrier protein] + Malonyl-[acyl-carrier protein] <=> Acetoacetyl-[acp] + CO2 + Acyl-carrier protein (R04355, EC 2.3.1.179). Catalysed by 3-oxoacyl-[acyl-carrier-protein] synthase II: U128_01290.
(2) Acetoacetyl-[acp] <=> (3R)-3-Hydroxybutanoyl-[acyl-carrier protein]. (3R)-3-Hydroxybutanoyl-[acyl-carrier protein] + NADP+ <=> Acetoacetyl-[acp] + NADPH + H+ (R04533, EC 1.1.1.100). Catalysed by 3-oxoacyl-[acyl-carrier protein] reductase: U128_02255.
(3) (3R)-3-Hydroxybutanoyl-[acyl-carrier protein] <=> But-2-enoyl-[acyl-carrier protein]. (3R)-3-Hydroxybutanoyl-[acyl-carrier protein] <=> But-2-enoyl-[acyl-carrier protein] + H2O (R04428, EC 4.2.1.59). Catalysed by 3-hydroxyacyl-[acyl-carrier-protein] dehydratase: U128_04280.
(4) But-2-enoyl-[acyl-carrier protein] <=> Butyryl-[acp]. Butyryl-[acp] + NAD+ <=> But-2-enoyl-[acyl-carrier protein] + NADH + H+ (R04429, EC 1.3.1.9). Catalysed by enoyl-[acyl-carrier protein] reductase I: U128_01635; enoyl-[acyl-carrier protein] reductase II: U128_00865. Alternatively: Butyryl-[acp] + NADP+ <=> But-2-enoyl-[acyl-carrier protein] + NADPH + H+ (R04430, EC 1.3.1.10). Catalysed by enoyl-[acyl-carrier protein] reductase I: U128_01635.
(5) Butyryl-[acp] + Malonyl-[acyl-carrier protein] <=> 3-Oxohexanoyl-[acp]. Butyryl-[acp] + Malonyl-[acyl-carrier protein] <=> 3-Oxohexanoyl-[acp] + CO2 + Acyl-carrier protein (R04952, EC 2.3.1.179). Catalysed by 3-oxoacyl-[acyl-carrier-protein] synthase II: U128_01290.
(6) 3-Oxohexanoyl-[acp] <=> (3R)-3-Hydroxyhexanoyl-[acyl-carrier protein]. (3R)-3-Hydroxyhexanoyl-[acyl-carrier protein] + NADP+ <=> 3-Oxohexanoyl-[acp] + NADPH + H+ (R04953, EC 1.1.1.100). Catalysed by 3-oxoacyl-[acyl-carrier protein] reductase: U128_02255.
(7) (3R)-3-Hydroxyhexanoyl-[acyl-carrier protein] <=> trans-Hex-2-enoyl-[acp]. (3R)-3-Hydroxyhexanoyl-[acyl-carrier protein] <=> trans-Hex-2-enoyl-[acp] + H2O (R04954, EC 4.2.1.59). Catalysed by 3-hydroxyacyl-[acyl-carrier-protein] dehydratase: U128_04280.
(8) trans-Hex-2-enoyl-[acp] <=> Hexanoyl-[acp]. Hexanoyl-[acp] + NAD+ <=> trans-Hex-2-enoyl-[acp] + NADH + H+ (R04955, EC 1.3.1.9). Catalysed by enoyl-[acyl-carrier protein] reductase I: U128_01635; enoyl-[acyl-carrier protein] reductase II: U128_00865. Alternatively: Hexanoyl-[acp] + NADP+ <=> trans-Hex-2-enoyl-[acp] + NADPH + H+ (R04956, EC 1.3.1.10). Catalysed by enoyl-[acyl-carrier protein] reductase I: U128_01635.
(9) Hexanoyl-[acp] + Malonyl-[acyl-carrier protein] <=> 3-Oxooctanoyl-[acp]. Hexanoyl-[acp] + Malonyl-[acyl-carrier protein] <=> 3-Oxooctanoyl-[acp] + CO2 + Acyl-carrier protein (R04957, EC 2.3.1.179). Catalysed by 3-oxoacyl-[acyl-carrier-protein] synthase II: U128_01290.
(10) 3-Oxooctanoyl-[acp] <=> (3R)-3-Hydroxyoctanoyl-[acyl-carrier protein]. (3R)-3-Hydroxyoctanoyl-[acyl-carrier protein] + NADP+ <=> 3-Oxooctanoyl-[acp] + NADPH + H+ (R04536, EC 1.1.1.100). Catalysed by 3-oxoacyl-[acyl-carrier protein] reductase: U128_02255.
(11) (3R)-3-Hydroxyoctanoyl-[acyl-carrier protein] <=> trans-Oct-2-enoyl-[acp]. (3R)-3-Hydroxyoctanoyl-[acyl-carrier protein] <=> trans-Oct-2-enoyl-[acp] + H2O (R04537, EC 4.2.1.59). Catalysed by 3-hydroxyacyl-[acyl-carrier-protein] dehydratase: U128_04280.
(12) trans-Oct-2-enoyl-[acp] <=> Octanoyl-[acp]. Octanoyl-[acp] + NAD+ <=> trans-Oct-2-enoyl-[acp] + NADH + H+ (R04958, EC 1.3.1.9). Catalysed by enoyl-[acyl-carrier protein] reductase I: U128_01635; enoyl-[acyl-carrier protein] reductase II: U128_00865. Alternatively: Octanoyl-[acp] + NADP+ <=> trans-Oct-2-enoyl-[acp] + NADPH + H+ (R04959, EC 1.3.1.10). Catalysed by enoyl-[acyl-carrier protein] reductase I: U128_01635.
(13) Octanoyl-[acp] + Malonyl-[acyl-carrier protein] <=> 3-Oxodecanoyl-[acp]. Octanoyl-[acp] + Malonyl-[acyl-carrier protein] <=> 3-Oxodecanoyl-[acp] + CO2 + Acyl-carrier protein (R04960, EC 2.3.1.179). Catalysed by 3-oxoacyl-[acyl-carrier-protein] synthase II: U128_01290.
(14) 3-Oxodecanoyl-[acp] <=> (3R)-3-Hydroxydecanoyl-[acyl-carrier protein]. (3R)-3-Hydroxydecanoyl-[acyl-carrier protein] + NADP+ <=> 3-Oxodecanoyl-[acp] + NADPH (R04534, EC 1.1.1.100). Catalysed by 3-oxoacyl-[acyl-carrier protein] reductase: U128_02255.
(15) (3R)-3-Hydroxydecanoyl-[acyl-carrier protein] <=> trans-Dec-2-enoyl-[acp]. (3R)-3-Hydroxydecanoyl-[acyl-carrier protein] <=> trans-Dec-2-enoyl-[acp] + H2O (R04535, EC 4.2.1.59). Catalysed by 3-hydroxyacyl-[acyl-carrier-protein] dehydratase: U128_04280.
(16) trans-Dec-2-enoyl-[acp] <=> Decanoyl-[acp]. Decanoyl-[acp] + NAD+ <=> trans-Dec-2-enoyl-[acp] + NADH + H+ (R04961, EC 1.3.1.9). Catalysed by enoyl-[acyl-carrier protein] reductase I: U128_01635; enoyl-[acyl-carrier protein] reductase II: U128_00865. Alternatively: Decanoyl-[acp] + NADP+ <=> trans-Dec-2-enoyl-[acp] + NADPH + H+ (R04962, EC 1.3.1.10). Catalysed by enoyl-[acyl-carrier protein] reductase I: U128_01635.
(17) Decanoyl-[acp] + Malonyl-[acyl-carrier protein] <=> 3-Oxododecanoyl-[acp]. Decanoyl-[acp] + Malonyl-[acyl-carrier protein] <=> 3-Oxododecanoyl-[acp] + CO2 + Acyl-carrier protein (R04963, EC 2.3.1.179). Catalysed by 3-oxoacyl-[acyl-carrier-protein] synthase II: U128_01290.
(18) 3-Oxododecanoyl-[acp] <=> (3R)-3-Hydroxydodecanoyl-[acyl-carrier protein]. (3R)-3-Hydroxydodecanoyl-[acyl-carrier protein] + NADP+ <=> 3-Oxododecanoyl-[acp] + NADPH + H+ (R04964, EC 1.1.1.100). Catalysed by 3-oxoacyl-[acyl-carrier protein] reductase: U128_02255.
(19) (3R)-3-Hydroxydodecanoyl-[acyl-carrier protein] <=> trans-Dodec-2-enoyl-[acp]. (3R)-3-Hydroxydodecanoyl-[acyl-carrier protein] <=> trans-Dodec-2-enoyl-[acp] + H2O (R04965, EC 4.2.1.59). Catalysed by 3-hydroxyacyl-[acyl-carrier-protein] dehydratase: U128_04280.
(20) trans-Dodec-2-enoyl-[acp] <=> Dodecanoyl-[acyl-carrier protein]. Dodecanoyl-[acyl-carrier protein] + NAD+ <=> trans-Dodec-2-enoyl-[acp] + NADH + H+ (R04724, EC 1.3.1.9). Catalysed by enoyl-[acyl-carrier protein] reductase I: U128_01635; enoyl-[acyl-carrier protein] reductase II: U128_00865. Alternatively: Dodecanoyl-[acyl-carrier protein] + NADP+ <=> trans-Dodec-2-enoyl-[acp] + NADPH + H+ (R04725, EC 1.3.1.10). Catalysed by enoyl-[acyl-carrier protein] reductase I: U128_01635.
(21) Dodecanoyl-[acyl-carrier protein] + Malonyl-[acyl-carrier protein] <=> 3-Oxotetradecanoyl-[acp]. Dodecanoyl-[acyl-carrier protein] + Malonyl-[acyl-carrier protein] <=> 3-Oxotetradecanoyl-[acp] + CO2 + Acyl-carrier protein (R04726, EC 2.3.1.179). Catalysed by 3-oxoacyl-[acyl-carrier-protein] synthase II: U128_01290.
(22) 3-Oxotetradecanoyl-[acp] <=> (3R)-3-Hydroxytetradecanoyl-[acyl-carrier protein]. (3R)-3-Hydroxytetradecanoyl-[acyl-carrier protein] + NADP+ <=> 3-Oxotetradecanoyl-[acp] + NADPH + H+ (R04566, EC 1.1.1.100). Catalysed by 3-oxoacyl-[acyl-carrier protein] reductase: U128_02255.
(23) (3R)-3-Hydroxytetradecanoyl-[acyl-carrier protein] <=> trans-Tetradec-2-enoyl-[acp]. (3R)-3-Hydroxytetradecanoyl-[acyl-carrier protein] <=> trans-Tetradec-2-enoyl-[acp] + H2O (R04568, EC 4.2.1.59). Catalysed by 3-hydroxyacyl-[acyl-carrier-protein] dehydratase: U128_04280.
(24) trans-Tetradec-2-enoyl-[acp] <=> Tetradecanoyl-[acp]. Tetradecanoyl-[acp] + NAD+ <=> trans-Tetradec-2-enoyl-[acp] + NADH + H+ (R04966, EC 1.3.1.9). Catalysed by enoyl-[acyl-carrier protein] reductase I: U128_01635; enoyl-[acyl-carrier protein] reductase II: U128_00865. Alternatively: Tetradecanoyl-[acp] + NADP+ <=> trans-Tetradec-2-enoyl-[acp] + NADPH + H+ (R04967, EC 1.3.1.10). Catalysed by enoyl-[acyl-carrier protein] reductase I: U128_01635.
(25) Tetradecanoyl-[acp] + Malonyl-[acyl-carrier protein] <=> 3-Oxohexadecanoyl-[acp]. Tetradecanoyl-[acp] + Malonyl-[acyl-carrier protein] <=> 3-Oxohexadecanoyl-[acp] + CO2 + Acyl-carrier protein (R04968, EC 2.3.1.179). Catalysed by 3-oxoacyl-[acyl-carrier-protein] synthase II: U128_01290.
(26) 3-Oxohexadecanoyl-[acp] <=> (3R)-3-Hydroxypalmitoyl-[acyl-carrier protein]. (3R)-3-Hydroxypalmitoyl-[acyl-carrier protein] + NADP+ <=> 3-Oxohexadecanoyl-[acp] + NADPH + H+ (R04543, EC 1.1.1.100). Catalysed by 3-oxoacyl-[acyl-carrier protein] reductase: U128_02255.
(27) (3R)-3-Hydroxypalmitoyl-[acyl-carrier protein] <=> trans-Hexadec-2-enoyl-[acp]. (3R)-3-Hydroxypalmitoyl-[acyl-carrier protein] <=> trans-Hexadec-2-enoyl-[acp] + H2O (R04544, EC 4.2.1.59). Catalysed by 3-hydroxyacyl-[acyl-carrier-protein] dehydratase: U128_04280.
(28) trans-Hexadec-2-enoyl-[acp] <=> Hexadecanoyl-[acp]. Hexadecanoyl-[acp] + NAD+ <=> trans-Hexadec-2-enoyl-[acp] + NADH + H+ (R04969, EC 1.3.1.9). Catalysed by enoyl-[acyl-carrier protein] reductase I: U128_01635; enoyl-[acyl-carrier protein] reductase II: U128_00865. Alternatively: Hexadecanoyl-[acp] + NADP+ <=> trans-Hexadec-2-enoyl-[acp] + NADPH + H+ (R04970, EC 1.3.1.10). Catalysed by enoyl-[acyl-carrier protein] reductase I: U128_01635.

Guanine ribonucleotide biosynthesis, IMP => GDP,GTP (module M00050, complete in this genome)
(1) IMP <=> Xanthosine 5'-phosphate. IMP + NAD+ + H2O <=> Xanthosine 5'-phosphate + NADH + H+ (R01130, EC 1.1.1.205). Catalysed by IMP dehydrogenase: U128_00390.
(2) Xanthosine 5'-phosphate <=> GMP. ATP + Xanthosine 5'-phosphate + Ammonia <=> AMP + Diphosphate + GMP (R01230, EC 6.3.5.2). Catalysed by GMP synthase (glutamine-hydrolysing): U128_04630. Alternatively: ATP + Xanthosine 5'-phosphate + L-Glutamine + H2O <=> AMP + Diphosphate + GMP + L-Glutamate (R01231, EC 6.3.5.2). Catalysed by GMP synthase (glutamine-hydrolysing): U128_04630.
(3) GMP <=> GDP. ATP + GMP <=> ADP + GDP (R00332, EC 2.7.4.8). Catalysed by guanylate kinase: U128_00650.
(4) GDP <=> GTP. ATP + GDP <=> ADP + GTP (R00330, EC 2.7.4.6). Catalysed by nucleoside-diphosphate kinase: ndk (U128_04440).

Biotin biosynthesis, pimeloyl-ACP/CoA => biotin (module M00123, complete in this genome)
(1) Pimeloyl-[acyl-carrier protein] <=> 8-Amino-7-oxononanoate. Pimeloyl-[acyl-carrier protein] + L-Alanine <=> 8-Amino-7-oxononanoate + Acyl-carrier protein + CO2 (R10124, EC 2.3.1.47). Catalysed by 8-amino-7-oxononanoate synthase: U128_00995.
(2) New starting compound: Pimeloyl-CoA <=> 8-Amino-7-oxononanoate. Pimeloyl-CoA + L-Alanine <=> 8-Amino-7-oxononanoate + CoA + CO2 (R03210, EC 2.3.1.47). Catalysed by 8-amino-7-oxononanoate synthase: U128_00995.
(3) 8-Amino-7-oxononanoate <=> 7,8-Diaminononanoate. S-Adenosyl-L-methionine + 8-Amino-7-oxononanoate <=> S-Adenosyl-4-methylthio-2-oxobutanoate + 7,8-Diaminononanoate (R03231, EC 2.6.1.62). Catalysed by adenosylmethionine---8-amino-7-oxononanoate aminotransferase: U128_02135.
(4) 7,8-Diaminononanoate <=> Dethiobiotin. ATP + 7,8-Diaminononanoate + CO2 <=> ADP + Orthophosphate + Dethiobiotin (R03182, EC 6.3.3.3). Catalysed by dethiobiotin synthetase: U128_04410.
(5) Dethiobiotin <=> Biotin. Dethiobiotin + Sulfur donor + 2 S-Adenosyl-L-methionine + 2 e- + 2 H+ <=> Biotin + 2 L-Methionine + 2 5'-Deoxyadenosine (R01078, EC 2.8.1.6). Catalysed by biotin synthase: U128_03840.

Lipoic acid biosynthesis, plants and bacteria, octanoyl-ACP => dihydrolipoyl-E2/H (module M00881, complete in this genome)
(1) Octanoyl-[acp] <=> [Lipoyl-carrier protein E2]-N6-octanoyl-L-lysine. Octanoyl-[acp] + Lipoyl-carrier protein E2 <=> [Lipoyl-carrier protein E2]-N6-octanoyl-L-lysine + Acyl-carrier protein (R12427, EC 2.3.1.181). Catalysed by lipoyl(octanoyl) transferase: U128_03730.
(2) [Lipoyl-carrier protein E2]-N6-octanoyl-L-lysine <=> Enzyme N6-(dihydrolipoyl)lysine. [Lipoyl-carrier protein E2]-N6-octanoyl-L-lysine + [Fe-S] cluster scaffold protein carrying a [4Fe-4S]2+ cluster + 2 S-Adenosyl-L-methionine + 2 Reduced [2Fe-2S] ferredoxin + 8 H+ <=> Enzyme N6-(dihydrolipoyl)lysine + [Fe-S] cluster scaffold protein + 2 Hydrogen sulfide + 4 Fe2+ + 2 L-Methionine + 2 5'-Deoxyadenosine + 2 Oxidized [2Fe-2S] ferredoxin (R12423, EC 2.8.1.8). Catalysed by lipoyl synthase: U128_03175.
(3) From the substrate of step 1: Octanoyl-[acp] <=> [Glycine cleavage system H]-N6-octanoyl-L-lysine. Octanoyl-[acp] + Glycine cleavage system H <=> [Glycine cleavage system H]-N6-octanoyl-L-lysine + Acyl-carrier protein (R12428, EC 2.3.1.181). Catalysed by lipoyl(octanoyl) transferase: U128_03730.
(4) [Glycine cleavage system H]-N6-octanoyl-L-lysine <=> Dihydrolipoylprotein. [Glycine cleavage system H]-N6-octanoyl-L-lysine + [Fe-S] cluster scaffold protein carrying a [4Fe-4S]2+ cluster + 2 S-Adenosyl-L-methionine + 2 Reduced [2Fe-2S] ferredoxin + 8 H+ <=> Dihydrolipoylprotein + [Fe-S] cluster scaffold protein + 2 Hydrogen sulfide + 4 Fe2+ + 2 L-Methionine + 2 5'-Deoxyadenosine + 2 Oxidized [2Fe-2S] ferredoxin (R12424, EC 2.8.1.8). Catalysed by lipoyl synthase: U128_03175.

UDP-GlcNAc biosynthesis, prokaryotes, Fru-6P => UDP-GlcNAc (module M00909, complete in this genome)
(1) D-Fructose 6-phosphate <=> D-Glucosamine 6-phosphate. L-Glutamine + D-Fructose 6-phosphate <=> L-Glutamate + D-Glucosamine 6-phosphate (R00768, EC 2.6.1.16). Catalysed by glutamine---fructose-6-phosphate transaminase (isomerizing): U128_03975.
(2) D-Glucosamine 6-phosphate <=> alpha-D-Glucosamine 1-phosphate. alpha-D-Glucosamine 1-phosphate <=> D-Glucosamine 6-phosphate (R02060, EC 5.4.2.10). Catalysed by phosphoglucosamine mutase: U128_03725.
(3) alpha-D-Glucosamine 1-phosphate <=> N-Acetyl-alpha-D-glucosamine 1-phosphate. Acetyl-CoA + alpha-D-Glucosamine 1-phosphate <=> CoA + N-Acetyl-alpha-D-glucosamine 1-phosphate (R05332, EC 2.3.1.157). Catalysed by bifunctional UDP-N-acetylglucosamine pyrophosphorylase / glucosamine-1-phosphate N-acetyltransferase: U128_00210.
(4) N-Acetyl-alpha-D-glucosamine 1-phosphate <=> UDP-N-acetyl-alpha-D-glucosamine. UTP + N-Acetyl-alpha-D-glucosamine 1-phosphate <=> Diphosphate + UDP-N-acetyl-alpha-D-glucosamine (R00416, EC 2.7.7.23). Catalysed by bifunctional UDP-N-acetylglucosamine pyrophosphorylase / glucosamine-1-phosphate N-acetyltransferase: U128_00210.

Phosphatidylethanolamine (PE) biosynthesis, PA => PS => PE (module M00093, complete in this genome)
(1) Phosphatidate <=> CDP-diacylglycerol. CTP + Phosphatidate <=> Diphosphate + CDP-diacylglycerol (R01799, EC 2.7.7.41). Catalysed by phosphatidate cytidylyltransferase: U128_00480.
(2) CDP-diacylglycerol <=> Phosphatidylserine. CDP-diacylglycerol + L-Serine <=> CMP + Phosphatidylserine (R01800, EC 2.7.8.8). Catalysed by CDP-diacylglycerol---serine O-phosphatidyltransferase: U128_01770.
(3) Phosphatidylserine <=> Phosphatidylethanolamine. Phosphatidylserine <=> Phosphatidylethanolamine + CO2 (R02055, EC 4.1.1.65). Catalysed by phosphatidylserine decarboxylase: U128_01775.

Glutathione biosynthesis, glutamate => glutathione (module M00118, complete in this genome)
(1) L-Glutamate <=> gamma-L-Glutamyl-L-cysteine. ATP + L-Glutamate + L-Cysteine <=> ADP + Orthophosphate + gamma-L-Glutamyl-L-cysteine (R00894, EC 6.3.2.2). Catalysed by glutamate---cysteine ligase: U128_04620.
(2) gamma-L-Glutamyl-L-cysteine <=> Glutathione. ATP + gamma-L-Glutamyl-L-cysteine + Glycine <=> ADP + Orthophosphate + Glutathione (R00497, EC 6.3.2.3). Catalysed by glutathione synthase: U128_00740.

CAM (Crassulacean acid metabolism), light (module M00169, complete in this genome)
(1) (S)-Malate <=> Pyruvate + CO2. (S)-Malate + NADP+ <=> Pyruvate + CO2 + NADPH + H+ (R00216, EC 1.1.1.40). Catalysed by malate dehydrogenase (oxaloacetate-decarboxylating)(NADP+): U128_00100.
(2) Pyruvate <=> Phosphoenolpyruvate. ATP + Pyruvate + Orthophosphate <=> AMP + Phosphoenolpyruvate + Diphosphate (R00206, EC 2.7.9.1). Catalysed by pyruvate, orthophosphate dikinase: U128_00715.

Proline degradation, proline => glutamate (module M00970, complete in this genome)
(1) L-Proline <=> (S)-1-Pyrroline-5-carboxylate. L-Proline + Quinone <=> (S)-1-Pyrroline-5-carboxylate + Hydroquinone (R01253, EC 1.5.5.2). Catalysed by RHH-type transcriptional regulator, proline utilization regulon repressor / proline dehydrogenase / delta 1-pyrroline-5-carboxylate dehydrogenase: U128_02250.
(2) (S)-1-Pyrroline-5-carboxylate <=> L-Glutamate 5-semialdehyde. L-Glutamate 5-semialdehyde <=> (S)-1-Pyrroline-5-carboxylate + H2O (R03314). Non-enzymatic.
(3) L-Glutamate 5-semialdehyde <=> L-Glutamate. L-Glutamate 5-semialdehyde + NADP+ + H2O <=> L-Glutamate + NADPH + H+ (R13148, EC 1.2.1.88). Catalysed by RHH-type transcriptional regulator, proline utilization regulon repressor / proline dehydrogenase / delta 1-pyrroline-5-carboxylate dehydrogenase: U128_02250.

Citrate cycle (TCA cycle, Krebs cycle) (module M00009, partly present)
(1) Acetyl-CoA + Oxaloacetate <=> Citrate. Reaction R00351. No gene is listed for this step.
(2) Citrate <=> Isocitrate. Citrate <=> cis-Aconitate + H2O (R01325, EC 4.2.1.3). Catalysed by aconitate hydratase A / 2-methylisocitrate dehydratase: acnA (U128_04055). Then: Isocitrate <=> cis-Aconitate + H2O (R01900, EC 4.2.1.3). Catalysed by aconitate hydratase A / 2-methylisocitrate dehydratase: acnA. Alternatively: Citrate <=> Isocitrate (R01324, EC 4.2.1.3). Catalysed by aconitate hydratase A / 2-methylisocitrate dehydratase: acnA.
(3) Isocitrate <=> 2-Oxoglutarate. Isocitrate + NADP+ <=> Oxalosuccinate + NADPH + H+ (R01899, EC 1.1.1.42). Catalysed by isocitrate dehydrogenase: U128_04420. Then: Oxalosuccinate <=> 2-Oxoglutarate + CO2 (R00268, EC 1.1.1.42). Catalysed by isocitrate dehydrogenase: U128_04420. Alternatively: Isocitrate + NADP+ <=> 2-Oxoglutarate + CO2 + NADPH + H+ (R00267, EC 1.1.1.42). Catalysed by isocitrate dehydrogenase: U128_04420.
(4) 2-Oxoglutarate + Enzyme N6-(lipoyl)lysine => [Dihydrolipoyllysine-residue succinyltransferase] S-succinyldihydrolipoyllysine. Reaction R00621 then R03316 or R01700. No gene is listed for this step.
(5) [Dihydrolipoyllysine-residue succinyltransferase] S-succinyldihydrolipoyllysine => Succinyl-CoA + Enzyme N6-(dihydrolipoyl)lysine. Succinyl-CoA + Enzyme N6-(dihydrolipoyl)lysine <=> CoA + [Dihydrolipoyllysine-residue succinyltransferase] S-succinyldihydrolipoyllysine (R02570, EC 2.3.1.61). Catalysed by 2-oxoglutarate dehydrogenase E2 component (dihydrolipoamide succinyltransferase): U128_04230.
(6) Enzyme N6-(dihydrolipoyl)lysine <=> Enzyme N6-(lipoyl)lysine. Enzyme N6-(dihydrolipoyl)lysine + NAD+ <=> Enzyme N6-(lipoyl)lysine + NADH + H+ (R07618, EC 1.8.1.4). Catalysed by dihydrolipoyl dehydrogenase: U128_00785, U128_03080.
(7) Succinyl-CoA <=> Succinate. ATP + Succinate + CoA <=> ADP + Orthophosphate + Succinyl-CoA (R00405, EC 6.2.1.5). Catalysed by succinyl-CoA synthetase alpha subunit: U128_00835; succinyl-CoA synthetase beta subunit: sucC (U128_00840).
(8) Succinate <=> Fumarate. Quinone + Succinate <=> Hydroquinone + Fumarate (R02164, EC 1.3.5.1). Catalysed by succinate dehydrogenase flavoprotein subunit: U128_00615; succinate dehydrogenase iron-sulfur subunit: sdhB (U128_00620); succinate dehydrogenase cytochrome b subunit: U128_01090; succinate dehydrogenase membrane anchor subunit: U128_01095.
(9) Fumarate <=> (S)-Malate. (S)-Malate <=> Fumarate + H2O (R01082, EC 4.2.1.2). Catalysed by fumarate hydratase, class II: fumC (U128_03710).
(10) (S)-Malate <=> Oxaloacetate. (S)-Malate + NAD+ <=> Oxaloacetate + NADH + H+ (R00342, EC 1.1.1.37). Catalysed by malate dehydrogenase: U128_02185.

De novo purine biosynthesis, PRPP + glutamine => IMP (module M00048, partly present)
(1) 5-Phospho-alpha-D-ribose 1-diphosphate + L-Glutamine <=> 5-Phosphoribosylamine. 5-Phosphoribosylamine + Diphosphate + L-Glutamate <=> L-Glutamine + 5-Phospho-alpha-D-ribose 1-diphosphate + H2O (R01072, EC 2.4.2.14). Catalysed by amidophosphoribosyltransferase: U128_05240.
(2) 5-Phosphoribosylamine <=> 5'-Phosphoribosylglycinamide. ATP + 5-Phosphoribosylamine + Glycine <=> ADP + Orthophosphate + 5'-Phosphoribosylglycinamide (R04144, EC 6.3.4.13). Catalysed by phosphoribosylamine---glycine ligase: U128_03965.
(3) 5'-Phosphoribosylglycinamide <=> 5'-Phosphoribosyl-N-formylglycinamide. Reaction R04325 or R06974. No gene is listed for this step.
(4) 5'-Phosphoribosyl-N-formylglycinamide <=> 2-(Formamido)-N1-(5'-phosphoribosyl)acetamidine. ATP + 5'-Phosphoribosyl-N-formylglycinamide + L-Glutamine + H2O <=> ADP + Orthophosphate + 2-(Formamido)-N1-(5'-phosphoribosyl)acetamidine + L-Glutamate (R04463, EC 6.3.5.3). Catalysed by phosphoribosylformylglycinamidine synthase subunit PurQ / glutaminase: U128_03810.
(5) 2-(Formamido)-N1-(5'-phosphoribosyl)acetamidine <=> Aminoimidazole ribotide. ATP + 2-(Formamido)-N1-(5'-phosphoribosyl)acetamidine <=> ADP + Orthophosphate + Aminoimidazole ribotide (R04208, EC 6.3.3.1). Catalysed by phosphoribosylformylglycinamidine cyclo-ligase: U128_03880.
(6) Aminoimidazole ribotide <=> 5-Carboxyamino-1-(5-phospho-D-ribosyl)imidazole. ATP + Aminoimidazole ribotide + HCO3- <=> ADP + Orthophosphate + 5-Carboxyamino-1-(5-phospho-D-ribosyl)imidazole (R07404, EC 6.3.4.18). Catalysed by 5-(carboxyamino)imidazole ribonucleotide synthase: U128_04065.
(7) 5-Carboxyamino-1-(5-phospho-D-ribosyl)imidazole <=> 1-(5-Phospho-D-ribosyl)-5-amino-4-imidazolecarboxylate (R07405, EC 5.4.99.18). Catalysed by 5-(carboxyamino)imidazole ribonucleotide mutase: purE (U128_00010).
(8) 1-(5-Phospho-D-ribosyl)-5-amino-4-imidazolecarboxylate <=> 1-(5'-Phosphoribosyl)-5-amino-4-(N-succinocarboxamide)-imidazole. ATP + 1-(5-Phospho-D-ribosyl)-5-amino-4-imidazolecarboxylate + L-Aspartate <=> ADP + Orthophosphate + 1-(5'-Phosphoribosyl)-5-amino-4-(N-succinocarboxamide)-imidazole (R04591, EC 6.3.2.6). Catalysed by phosphoribosylaminoimidazole-succinocarboxamide synthase: U128_00495.
(9) 1-(5'-Phosphoribosyl)-5-amino-4-(N-succinocarboxamide)-imidazole <=> 1-(5'-Phosphoribosyl)-5-amino-4-imidazolecarboxamide. 1-(5'-Phosphoribosyl)-5-amino-4-(N-succinocarboxamide)-imidazole <=> Fumarate + 1-(5'-Phosphoribosyl)-5-amino-4-imidazolecarboxamide (R04559, EC 4.3.2.2). Catalysed by adenylosuccinate lyase: U128_01450.
(10) 1-(5'-Phosphoribosyl)-5-amino-4-imidazolecarboxamide <=> 1-(5'-Phosphoribosyl)-5-formamido-4-imidazolecarboxamide. 10-Formyltetrahydrofolate + 1-(5'-Phosphoribosyl)-5-amino-4-imidazolecarboxamide <=> Tetrahydrofolate + 1-(5'-Phosphoribosyl)-5-formamido-4-imidazolecarboxamide (R04560, EC 2.1.2.3). Catalysed by phosphoribosylaminoimidazolecarboxamide formyltransferase / IMP cyclohydrolase: U128_04285.
(11) 1-(5'-Phosphoribosyl)-5-formamido-4-imidazolecarboxamide <=> IMP. IMP + H2O <=> 1-(5'-Phosphoribosyl)-5-formamido-4-imidazolecarboxamide (R01127, EC 3.5.4.10). Catalysed by phosphoribosylaminoimidazolecarboxamide formyltransferase / IMP cyclohydrolase: U128_04285.

Pimeloyl-ACP biosynthesis, BioC-BioH pathway, malonyl-ACP => pimeloyl-ACP (module M00572, partly present)
(1) Malonyl-[acyl-carrier protein] <=> Malonyl-[acp] methyl ester. S-Adenosyl-L-methionine + Malonyl-[acyl-carrier protein] <=> S-Adenosyl-L-homocysteine + Malonyl-[acp] methyl ester (R09543, EC 2.1.1.197). Catalysed by malonyl-CoA O-methyltransferase: U128_05110.
(2) Malonyl-[acp] methyl ester <=> 3-Ketoglutaryl-[acp] methyl ester. Malonyl-[acp] methyl ester + Malonyl-[acyl-carrier protein] <=> 3-Ketoglutaryl-[acp] methyl ester + CO2 + Acyl-carrier protein (R10115, EC 2.3.1.179). Catalysed by 3-oxoacyl-[acyl-carrier-protein] synthase II: U128_01290.
(3) 3-Ketoglutaryl-[acp] methyl ester <=> 3-Hydroxyglutaryl-[acp] methyl ester. 3-Ketoglutaryl-[acp] methyl ester + NADPH + H+ <=> 3-Hydroxyglutaryl-[acp] methyl ester + NADP+ (R10116, EC 1.1.1.100). Catalysed by 3-oxoacyl-[acyl-carrier protein] reductase: U128_02255.
(4) 3-Hydroxyglutaryl-[acp] methyl ester <=> Enoylglutaryl-[acp] methyl ester. 3-Hydroxyglutaryl-[acp] methyl ester <=> Enoylglutaryl-[acp] methyl ester + H2O (R10117, EC 4.2.1.59). Catalysed by 3-hydroxyacyl-[acyl-carrier-protein] dehydratase: U128_04280.
(5) Enoylglutaryl-[acp] methyl ester <=> Glutaryl-[acp] methyl ester. Enoylglutaryl-[acp] methyl ester + NADPH + H+ <=> Glutaryl-[acp] methyl ester + NADP+ (R10118, EC 1.3.1.10). Catalysed by enoyl-[acyl-carrier protein] reductase I: U128_01635.
(6) Glutaryl-[acp] methyl ester <=> 3-Ketopimeloyl-[acp] methyl ester. Glutaryl-[acp] methyl ester + Malonyl-[acyl-carrier protein] <=> 3-Ketopimeloyl-[acp] methyl ester + CO2 + Acyl-carrier protein (R10119, EC 2.3.1.179). Catalysed by 3-oxoacyl-[acyl-carrier-protein] synthase II: U128_01290.
(7) 3-Ketopimeloyl-[acp] methyl ester <=> 3-Hydroxypimeloyl-[acp] methyl ester. 3-Ketopimeloyl-[acp] methyl ester + NADPH + H+ <=> 3-Hydroxypimeloyl-[acp] methyl ester + NADP+ (R10120, EC 1.1.1.100). Catalysed by 3-oxoacyl-[acyl-carrier protein] reductase: U128_02255.
(8) 3-Hydroxypimeloyl-[acp] methyl ester <=> Enoylpimeloyl-[acp] methyl ester. 3-Hydroxypimeloyl-[acp] methyl ester <=> Enoylpimeloyl-[acp] methyl ester + H2O (R10121, EC 4.2.1.59). Catalysed by 3-hydroxyacyl-[acyl-carrier-protein] dehydratase: U128_04280.
(9) Enoylpimeloyl-[acp] methyl ester <=> Pimeloyl-[acyl-carrier protein] methyl ester. Enoylpimeloyl-[acp] methyl ester + NADPH + H+ <=> Pimeloyl-[acyl-carrier protein] methyl ester + NADP+ (R10122, EC 1.3.1.10). Catalysed by enoyl-[acyl-carrier protein] reductase I: U128_01635.
(10) Pimeloyl-[acyl-carrier protein] methyl ester <=> Pimeloyl-[acyl-carrier protein]. Reaction R09725. No gene is listed for this step.

Deoxyribonucleotide biosynthesis, ADP/GDP/CDP/UDP => dATP/dGTP/dCTP/dUTP (module M00053, partly present)
(1) ADP <=> dADP. dADP + Thioredoxin disulfide + H2O <=> Thioredoxin + ADP (R02017, EC 1.17.4.1). Catalysed by ribonucleoside-diphosphate reductase alpha chain: U128_03340.
(2) dADP <=> dATP. ATP + dADP <=> ADP + dATP (R01137, EC 2.7.4.6). Catalysed by nucleoside-diphosphate kinase: ndk.
(3) New starting compound: GDP <=> dGDP. dGDP + Thioredoxin disulfide + H2O <=> GDP + Thioredoxin (R02019, EC 1.17.4.1). Catalysed by ribonucleoside-diphosphate reductase alpha chain: U128_03340.
(4) dGDP <=> dGTP. ATP + dGDP <=> ADP + dGTP (R01857, EC 2.7.4.6). Catalysed by nucleoside-diphosphate kinase: ndk.
(5) New starting compound: CDP <=> dCDP. dCDP + Thioredoxin disulfide + H2O <=> Thioredoxin + CDP (R02024, EC 1.17.4.1). Catalysed by ribonucleoside-diphosphate reductase alpha chain: U128_03340.
(6) dCDP <=> dCTP. ATP + dCDP <=> ADP + dCTP (R02326, EC 2.7.4.6). Catalysed by nucleoside-diphosphate kinase: ndk.
(7) New starting compound: UDP <=> dUDP. dUDP + Thioredoxin disulfide + H2O <=> Thioredoxin + UDP (R02018, EC 1.17.4.1). Catalysed by ribonucleoside-diphosphate reductase alpha chain: U128_03340.
(8) dUDP <=> dUTP. ATP + dUDP <=> ADP + dUTP (R02331, EC 2.7.4.6). Catalysed by nucleoside-diphosphate kinase: ndk.

Reductive pentose phosphate cycle (Calvin cycle) (module M00165, partly present)
(1) CO2 + D-Ribulose 1,5-bisphosphate <=> 3-Phospho-D-glycerate. Reaction R00024. No gene is listed for this step.
(2) 3-Phospho-D-glycerate <=> 3-Phospho-D-glyceroyl phosphate. ATP + 3-Phospho-D-glycerate <=> ADP + 3-Phospho-D-glyceroyl phosphate (R01512, EC 2.7.2.3). Catalysed by phosphoglycerate kinase: U128_05200.
(3) 3-Phospho-D-glyceroyl phosphate <=> D-Glyceraldehyde 3-phosphate. Reaction R01061 or R01063. No gene is listed for this step.
(4) D-Glyceraldehyde 3-phosphate <=> Glycerone phosphate (R01015, EC 5.3.1.1). Catalysed by triosephosphate isomerase (TIM): U128_02160.
(5) D-Glyceraldehyde 3-phosphate + Glycerone phosphate <=> D-Fructose 1,6-bisphosphate. D-Fructose 1,6-bisphosphate <=> Glycerone phosphate + D-Glyceraldehyde 3-phosphate (R01068, EC 4.1.2.13). Catalysed by fructose-bisphosphate aldolase, class I: U128_04645.
(6) D-Fructose 1,6-bisphosphate <=> D-Fructose 6-phosphate. D-Fructose 1,6-bisphosphate + H2O <=> D-Fructose 6-phosphate + Orthophosphate (R00762, EC 3.1.3.11). Catalysed by fructose-1,6-bisphosphatase II: glpX (U128_03820).
(7) D-Fructose 6-phosphate + D-Glyceraldehyde 3-phosphate <=> D-Erythrose 4-phosphate + D-Xylulose 5-phosphate. Reaction R01067. No gene is listed for this step.
(8) D-Erythrose 4-phosphate + Glycerone phosphate <=> Sedoheptulose 1,7-bisphosphate. Sedoheptulose 1,7-bisphosphate <=> Glycerone phosphate + D-Erythrose 4-phosphate (R01829, EC 4.1.2.13). Catalysed by fructose-bisphosphate aldolase, class I: U128_04645.
(9) From the product of step 7: D-Erythrose 4-phosphate + D-Fructose 6-phosphate <=> Sedoheptulose 7-phosphate + D-Glyceraldehyde 3-phosphate. Sedoheptulose 7-phosphate + D-Glyceraldehyde 3-phosphate <=> D-Erythrose 4-phosphate + D-Fructose 6-phosphate (R08575, EC 2.2.1.2). Catalysed by transaldolase: U128_02555.
(10) From the product of step 8: Sedoheptulose 1,7-bisphosphate <=> Sedoheptulose 7-phosphate. Reaction R01845. No gene is listed for this step.
(11) Sedoheptulose 7-phosphate + D-Glyceraldehyde 3-phosphate <=> D-Ribose 5-phosphate + D-Xylulose 5-phosphate. Reaction R01641. No gene is listed for this step.
(12) D-Ribose 5-phosphate <=> D-Ribulose 5-phosphate (R01056, EC 5.3.1.6). Catalysed by ribose 5-phosphate isomerase B: U128_02200.
(13) From the product of step 11: D-Xylulose 5-phosphate <=> D-Ribulose 5-phosphate. D-Ribulose 5-phosphate <=> D-Xylulose 5-phosphate (R01529, EC 5.1.3.1). Catalysed by ribulose-phosphate 3-epimerase: U128_04725.
(14) D-Ribulose 5-phosphate <=> D-Ribulose 1,5-bisphosphate. Reaction R01523. No gene is listed for this step.

Ubiquinone biosynthesis, prokaryotes, chorismate (+ polyprenyl-PP) => ubiquinol (module M00117, partly present)
(1) Chorismate <=> 4-Hydroxybenzoate. Reaction R01302. No gene is listed for this step.
